One subsystem of Burkholderia_cepacia_R1808_SEED_model (yw595/SEED), a genome-scale metabolic model of Burkholderia cepacia: 6 reactions and 6 genes.

- H+ + L-Threonine phosphate → CO2 + (R)-1-Aminopropan-2-yl phosphate in the cytosol. L-threonine-O-3-phosphate carboxy-lyase (EC 4.1.1.81), encoded by peg.6586.
- Nicotinate ribonucleotide + Dimethylbenzimidazole ⇌ H+ + Niacin + alpha-Ribazole 5'-phosphate in the cytosol. Nicotinate-nucleotide:dimethylbenzimidazole (EC 2.4.2.21), encoded by peg.4283.
- H2O + alpha-Ribazole 5'-phosphate → Phosphate + H+ + alpha-Ribazole in the cytosol. alpha-ribazole 5-phosphate phosphatase (EC 3.1.3.73), encoded by peg.6591.
- alpha-Ribazole + Adenosylcobinamide-GDP ⇌ GMP + Calomide in the cytosol. Adenosylcobalamin 5'-phosphate synthase (EC 2.7.8.26), encoded by peg.6592.
- GTP + H+ + Adenosyl cobinamide phosphate ⇌ PPi + Adenosylcobinamide-GDP in the cytosol. Adenosyl cobinamide phosphate guanyltransferase (EC 2.7.7.62), encoded by peg.6266.
- 4 H2O + 4 ATP + 4 L-Glutamine + Adenosyl cobyrinate diamide ⇌ 4 ADP + 4 Phosphate + 4 L-Glutamate + 4 H+ + Adenosylcobyric acid in the cytosol. adenosylcobyric acid synthase (glutamine-hydrolysing) (EC 6.3.5.10), encoded by peg.6265.

Genes: peg.6591, peg.6586, peg.4283, peg.6592, peg.6266, peg.6265

Subsystem: Cobalamin synthesis